Fluorobenzoate degradation in Bacillus cereus VD133
Subsystem of AGORA2 Bacillus cereus VD133, a genome-scale metabolic model of Bacillus cereus VD133, version 2.01. It holds 3 reactions and 1 gene.

reaction | equation | compartment | EC | gene rule | PMID
3-fluorocyclohexadiene-cis,cis-1,2-diol-1-carboxylate:NAD+oxidoreductase (decarboxylating) | 3-Fluorocyclohexadiene-cis,cis-1,2-diol-1-carboxylate + NAD+ -> 3-Fluorocatechol + CO2 + NADH | cytosol | - | WP_016109927.1 | -
4-fluorocyclohexadiene-cis,cis-1,2-diol-1-carboxylate:NAD+oxidoreductase (decarboxylating) | 4-Fluorocyclohexadiene-cis,cis-1,2-diol-1-carboxylate + NAD+ <-> 4-Fluorocatechol + CO2 + NADH | cytosol | - | WP_016109927.1 | -
5-Fluorocyclohexadiene-cis,cis-1,2-diol-1-carboxylate:NAD+oxidoreductase (decarboxylating) | 5-Fluorocyclohexadiene-cis,cis-1,2-diol-1-carboxylate + NAD+ <-> 4-Fluorocatechol + CO2 + NADH | cytosol | - | WP_016109927.1 | -